Organism: Saccharomyces cerevisiae S288C
Source: YMDB

Proteins:
Probable 1-acyl-sn-glycerol-3-phosphate acyltransferase (SLC1, YDL052C, P33333); Glycerol-3-phosphate O-acyltransferase 1 (GPT1, YBL011W, P32784); Glycerol-3-phosphate O-acyltransferase 2 (GPT2, YKR067W, P36148); Lysophospholipid acyltransferase (ALE1, YOR175C, Q08548); CDP-diacylglycerol--glycerol-3-phosphate 3-phosphatidyltransferase (PGS1, YCL004W, P25578); Phosphatidate cytidylyltransferase (CDS1, YBR029C, P38221); Cardiolipin synthase (CRD1, YDL142C, Q07560); Lipase 5 (TGL5, YOR081C, Q12043); Lipase 4 (TGL4, YKR089C, P36165); Phosphatidylglycerophosphatase GEP4, mitochondrial (GEP4, YHR100C, P38812); Taz1p (N1NWI7); Cld1p (N1P9W4); Mitochondrial distribution and morphology protein 35 (MDM35, YKL053C-A, O60200); Mitochondrial distribution and morphology protein 10 (MDM10, YAL010C, P18409); Maintenance of mitochondrial morphology protein 1 (MMM1, YLL006W, P41800); Mitochondrial distribution and morphology protein 34 (MDM34, YGL219C, P53083); Phosphatidate cytidylyltransferase, mitochondrial (TAM41, YGR046W, P53230); Protein UPS1, mitochondrial (UPS1, YLR193C, Q05776); Lysophosphatidic acid:oleoyl-CoA acyltransferase 1 (LOA1, YPR139C, Q06508); Mitochondrial distribution and morphology protein 12 (MDM12, YOL009C, Q92328)

Metabolites:
Coenzyme A; Glycerol 3-phosphate; Pyrophosphate; LPA(16:0/0:0); Cytidine triphosphate; Palmityl-CoA; Dihydroxyacetone phosphate; Cytidine monophosphate; NADPH; NADP; hexadec-2-enoyl-CoA; palmitoyl-CoA; hydron; water; phosphate; PA(16:0/16:1(9Z)); CL(10:0/12:0/24:1(9Z)/24:1(9Z)); 1-MLCL(0:0/16:0/16:0/16:0); 2-MLCL(16:0/16:0/16:0/0:0); CDP-DG(10:0/12:0); CDP-DG(24:1(9Z)/24:1(9Z)); PA(10:0/12:0); PGP(16:0/16:0); PG(16:0/16:0); Glycerone phosphate

Reactions of these enzymes among the pathway's metabolites:
1. PA(10:0/12:0) + Hydrogen Ion + Cytidine triphosphate => Pyrophosphate + CDP-DG(10:0/12:0); enzyme: Phosphatidate cytidylyltransferase (CDS1), Phosphatidate cytidylyltransferase, mitochondrial (TAM41)
2. CDP-DG(10:0/12:0) + Glycerol 3-phosphate => PGP(16:0/16:0) + Hydrogen Ion + Cytidine monophosphate; enzyme: CDP-diacylglycerol--glycerol-3-phosphate 3-phosphatidyltransferase (PGS1)
3. PGP(16:0/16:0) + water => phosphate + PG(16:0/16:0); enzyme: Phosphatidylglycerophosphatase GEP4, mitochondrial (GEP4)
4. PG(16:0/16:0) + CDP-DG(24:1(9Z)/24:1(9Z)) => Cytidine monophosphate + Hydrogen Ion + CL(10:0/12:0/24:1(9Z)/24:1(9Z)); enzyme: Cardiolipin synthase (CRD1)
5. CL(10:0/12:0/24:1(9Z)/24:1(9Z)) => 1-MLCL(0:0/16:0/16:0/16:0); enzyme: Cld1p (N1P9W4)
6. 2-MLCL(16:0/16:0/16:0/0:0) => CL(10:0/12:0/24:1(9Z)/24:1(9Z)); enzyme: Taz1p (N1NWI7)

Pathway: Cardiolipin Biosynthesis CL(10:0/12:0/24:1(9Z)/24:1(9Z)) (PW004004)